A KEGG organism pathway
Organism: Jannaschia sp. CCS1 (Prokaryotes > Bacteria > Alphaproteobacteria > Jannaschia) (part 9 of 9)
The steps and any description are KEGG's general ones. This genome's genes are matched to them by orthology.

## Further reactions
- Cob(I)alamin <=> Cobamide coenzyme. ATP + Cob(I)alamin <=> Triphosphate + Cobamide coenzyme (R01492, EC 2.5.1.17). Catalysed by cob(I)alamin adenosyltransferase: Jann_0549; cob(I)alamin adenosyltransferase: Jann_2935.
- Deoxycytidine <=> dCMP. dCMP + H2O <=> Deoxycytidine + Orthophosphate (R01664, EC 3.1.3.5, 3.1.3.89). Catalysed by 5'/3'-nucleotidase: Jann_1068; 5'-nucleotidase: Jann_4073; 5'-nucleotidase / UDP-sugar diphosphatase: Jann_2961.
- Pyridoxal <=> Pyridoxine. Pyridoxine + NADP+ <=> Pyridoxal + NADPH + H+ (R01708, EC 1.1.1.65). Catalysed by pyridoxine 4-dehydrogenase: Jann_0889.
- Pyridoxal <=> Pyridoxamine. Pyridoxamine + H2O + Oxygen <=> Pyridoxal + Ammonia + Hydrogen peroxide (R01710, EC 1.4.3.5). Catalysed by pyridoxamine 5'-phosphate oxidase: Jann_0254, Jann_2475.
- Pyridoxal <=> Pyridoxine. Pyridoxine + Oxygen <=> Pyridoxal + Hydrogen peroxide (R01711, EC 1.4.3.5). Catalysed by pyridoxamine 5'-phosphate oxidase: Jann_0254, Jann_2475.
- (R)-S-Lactoylglutathione <=> (R)-Lactate. (R)-S-Lactoylglutathione + H2O <=> Glutathione + (R)-Lactate (R01736, EC 3.1.2.6). Catalysed by hydroxyacylglutathione hydrolase: Jann_1042.
- O-Acetyl-L-homoserine <=> L-Homoserine. Acetyl-CoA + L-Homoserine <=> CoA + O-Acetyl-L-homoserine (R01776, EC 2.3.1.31). Catalysed by homoserine O-succinyltransferase/O-acetyltransferase: Jann_2351.
- D-Glucosamine <=> D-Glucosamine 6-phosphate. ATP + D-Glucosamine <=> ADP + D-Glucosamine 6-phosphate (R01961, EC 2.7.1.8). Catalysed by glucosamine kinase: Jann_1358.
- O-Acetyl-L-homoserine <=> L-Homocysteine. O-Acetyl-L-homoserine + Thiosulfate + Thioredoxin + H+ <=> L-Homocysteine + Sulfite + Thioredoxin disulfide + Acetate (R02026). Catalysed by O-acetylhomoserine (thiol)-lyase: Jann_2721.
- Imidazole-4-acetaldehyde <=> Imidazole-4-acetate. Imidazole-4-acetaldehyde + NAD+ + H2O <=> Imidazole-4-acetate + NADH + H+ (R04065, EC 1.2.1.3). Catalysed by aldehyde dehydrogenase (NAD+): Jann_0776, Jann_0786, Jann_4025.
- Nicotinamide-beta-riboside <=> Nicotinamide. Nicotinamide-beta-riboside + Orthophosphate <=> Nicotinamide + alpha-D-Ribose 1-phosphate (R02294, EC 2.4.2.1). Catalysed by purine-nucleoside phosphorylase: Jann_0799.
- Nicotinamide-beta-riboside <=> Nicotinamide D-ribonucleotide. Nicotinamide D-ribonucleotide + H2O <=> Nicotinamide-beta-riboside + Orthophosphate (R02323, EC 3.1.3.5). Catalysed by 5'/3'-nucleotidase: Jann_1068; 5'-nucleotidase / UDP-sugar diphosphatase: Jann_2961.
- Nicotinamide D-ribonucleotide <=> NAD+. NAD+ + H2O <=> AMP + Nicotinamide D-ribonucleotide (R00103, EC 3.6.1.22, 3.6.1.9). Catalysed by NAD+ diphosphatase: Jann_3868; nucleoside triphosphate diphosphatase: Jann_2344.
- Nicotinamide D-ribonucleotide <=> NAD+. ATP + Nicotinamide D-ribonucleotide <=> Diphosphate + NAD+ (R00137, EC 2.7.7.18). Catalysed by nicotinate-nucleotide adenylyltransferase: Jann_3629.
- Nicotinamide D-ribonucleotide <=> Nicotinate D-ribonucleotide. Nicotinamide D-ribonucleotide + H2O <=> Nicotinate D-ribonucleotide + Ammonia (R02322, EC 3.5.1.42). Catalysed by nicotinamide-nucleotide amidase: Jann_2233.
- L-Rhamnose <=> L-Rhamnulose (R02437, EC 5.3.1.14). Catalysed by L-rhamnose isomerase: Jann_2591.
- 2,4-Diketo-3-deoxy-L-fuconate <=> (S)-Lactate. 2,4-Diketo-3-deoxy-L-fuconate + H2O <=> (S)-Lactate + Pyruvate (R10691, EC 3.7.1.26). Catalysed by 2,4-didehydro-3-deoxy-L-rhamnonate hydrolase: Jann_2105.
- Deoxycytidine <=> Deoxyuridine. Deoxycytidine + H2O <=> Deoxyuridine + Ammonia (R02485, EC 3.5.4.5). Catalysed by cytidine deaminase: Jann_2987.
- Deoxyuridine <=> dUMP. ATP + Deoxyuridine <=> ADP + dUMP (R02099, EC 2.7.1.21). Catalysed by thymidine kinase: Jann_3324.
- Deoxyuridine <=> dUMP. dUMP + H2O <=> Deoxyuridine + Orthophosphate (R02102, EC 3.1.3.5, 3.1.3.89). Catalysed by 5'/3'-nucleotidase: Jann_1068; 5'-nucleotidase: Jann_4073; 5'-nucleotidase / UDP-sugar diphosphatase: Jann_2961.
- Deoxyuridine <=> Uracil. Deoxyuridine + Orthophosphate <=> Uracil + 2-Deoxy-D-ribose 1-phosphate (R02484, EC 2.4.2.4, 2.4.2.1). Catalysed by thymidine phosphorylase: Jann_2986; purine-nucleoside phosphorylase: Jann_0799.
- (R)-Lactaldehyde <=> Methylglyoxal. (R)-Lactaldehyde + NAD+ <=> Methylglyoxal + NADH + H+ (R02527, EC 1.1.1.79). Catalysed by glyoxylate/hydroxypyruvate reductase: Jann_3650.
- (R)-S-Lactoylglutathione <=> Methylglyoxal. (R)-S-Lactoylglutathione <=> Glutathione + Methylglyoxal (R02530, EC 4.4.1.5). Catalysed by lactoylglutathione lyase: Jann_1089.
- beta-D-Fructose 6-phosphate <=> alpha-D-Glucose 6-phosphate. alpha-D-Glucose 6-phosphate <=> beta-D-Fructose 6-phosphate (R02740, EC 5.3.1.9). Catalysed by glucose-6-phosphate isomerase: Jann_1971.
- 2-Deoxy-D-ribose 1-phosphate <=> 2-Deoxy-D-ribose 5-phosphate (R02749, EC 5.4.2.7). Catalysed by phosphopentomutase: Jann_2985.
- 2-Deoxy-D-ribose 5-phosphate <=> D-Glyceraldehyde 3-phosphate. 2-Deoxy-D-ribose 5-phosphate <=> D-Glyceraldehyde 3-phosphate + Acetaldehyde (R01066, EC 4.1.2.4). Catalysed by deoxyribose-phosphate aldolase: Jann_0789.
- 2-Deoxy-D-ribose 5-phosphate <=> Deoxyribose. 2-Deoxy-D-ribose 5-phosphate + ADP <=> Deoxyribose + ATP (R02750, EC 2.7.1.15). Catalysed by ribokinase: Jann_2109, Jann_2121, Jann_3090.
- 3-Oxoacyl-[acyl-carrier protein] <=> (3R)-3-Hydroxyacyl-[acyl-carrier protein]. (3R)-3-Hydroxyacyl-[acyl-carrier protein] + NADP+ <=> 3-Oxoacyl-[acyl-carrier protein] + NADPH + H+ (R02767, EC 1.1.1.100). Catalysed by 3-oxoacyl-[acyl-carrier protein] reductase: Jann_0774, Jann_1207, Jann_1345, Jann_1626, Jann_2277, Jann_3776.
- (3R)-3-Hydroxyacyl-[acyl-carrier protein] <=> trans-2,3-Dehydroacyl-[acyl-carrier protein]. (3R)-3-Hydroxyacyl-[acyl-carrier protein] <=> trans-2,3-Dehydroacyl-[acyl-carrier protein] + H2O (R10208, EC 4.2.1.59). Catalysed by 3-hydroxyacyl-[acyl-carrier protein] dehydratase / trans-2-decenoyl-[acyl-carrier protein] isomerase: Jann_1653; 3-hydroxyacyl-[acyl-carrier-protein] dehydratase: Jann_2451.
- UDP-N-acetylmuramoyl-L-alanine <=> UDP-N-acetylmuramoyl-L-alanyl-D-glutamate. ATP + UDP-N-acetylmuramoyl-L-alanine + D-Glutamate <=> ADP + Orthophosphate + UDP-N-acetylmuramoyl-L-alanyl-D-glutamate (R02783, EC 6.3.2.9). Catalysed by UDP-N-acetylmuramoylalanine--D-glutamate ligase: Jann_2763.
- UDP-N-acetylmuramoyl-L-alanyl-gamma-D-glutamyl-L-lysine <=> UDPMurNAc(oyl-L-Ala-D-gamma-Glu-L-Lys-D-Ala-D-Ala). ATP + UDP-N-acetylmuramoyl-L-alanyl-gamma-D-glutamyl-L-lysine + D-Alanyl-D-alanine <=> ADP + Orthophosphate + UDPMurNAc(oyl-L-Ala-D-gamma-Glu-L-Lys-D-Ala-D-Ala) (R04573, EC 6.3.2.10). Catalysed by UDP-N-acetylmuramoyl-tripeptide--D-alanyl-D-alanine ligase: Jann_2765.
- UDPMurNAc(oyl-L-Ala-D-gamma-Glu-L-Lys-D-Ala-D-Ala) <=> MurAc(oyl-L-Ala-D-gamma-Glu-L-Lys-D-Ala-D-Ala)-diphospho-undecaprenol. UDPMurNAc(oyl-L-Ala-D-gamma-Glu-L-Lys-D-Ala-D-Ala) + di-trans,poly-cis-Undecaprenyl phosphate <=> UMP + MurAc(oyl-L-Ala-D-gamma-Glu-L-Lys-D-Ala-D-Ala)-diphospho-undecaprenol (R05629, EC 2.7.8.13). Catalysed by phospho-N-acetylmuramoyl-pentapeptide-transferase: Jann_2764.
- MurAc(oyl-L-Ala-D-gamma-Glu-L-Lys-D-Ala-D-Ala)-diphospho-undecaprenol <=> Undecaprenyl-diphospho-N-acetylmuramoyl-(N-acetylglucosamine)-L-alanyl-gamma-D-glutamyl-L-lysyl-D-alanyl-D-alanine. MurAc(oyl-L-Ala-D-gamma-Glu-L-Lys-D-Ala-D-Ala)-diphospho-undecaprenol + UDP-N-acetyl-alpha-D-glucosamine <=> Undecaprenyl-diphospho-N-acetylmuramoyl-(N-acetylglucosamine)-L-alanyl-gamma-D-glutamyl-L-lysyl-D-alanyl-D-alanine + UDP (R05662, EC 2.4.1.227). Catalysed by UDP-N-acetylglucosamine--N-acetylmuramyl-(pentapeptide) pyrophosphoryl-undecaprenol N-acetylglucosamine transferase: Jann_2760.
- XTP <=> Xanthosine 5'-phosphate. XTP + H2O <=> Xanthosine 5'-phosphate + Diphosphate (R02720, EC 3.6.1.66). Catalysed by XTP/dITP diphosphohydrolase: Jann_0205.
- Pantetheine <=> Pantetheine 4'-phosphate. ATP + Pantetheine <=> ADP + Pantetheine 4'-phosphate (R02971, EC 2.7.1.33). Catalysed by type III pantothenate kinase: Jann_1198.
- Reduced coenzyme F420 <=> Coenzyme F420. Coenzyme F420 + Hydrogen <=> Reduced coenzyme F420 (R03025, EC 1.12.98.1). Catalysed by coenzyme F420 hydrogenase subunit beta: Jann_0300.
- UDP-N-acetylmuramoyl-L-alanine <=> UDP-N-acetylmuramate. ATP + UDP-N-acetylmuramate + L-Alanine <=> ADP + Orthophosphate + UDP-N-acetylmuramoyl-L-alanine (R03193, EC 6.3.2.8). Catalysed by UDP-N-acetylmuramate--alanine ligase: Jann_2759.
- 4-Trimethylammoniobutanal <=> 4-Trimethylammoniobutanoate. 4-Trimethylammoniobutanal + NAD+ + H2O <=> 4-Trimethylammoniobutanoate + NADH + H+ (R03283, EC 1.2.1.3). Catalysed by aldehyde dehydrogenase (NAD+): Jann_0776, Jann_0786, Jann_4025.
- 2-Carboxy-2,5-dihydro-5-oxofuran-2-acetate <=> 3-Carboxy-cis,cis-muconate (R03307, EC 5.5.1.2). Catalysed by 3-carboxy-cis,cis-muconate cycloisomerase: pcaB (Jann_1662).
- 3-Carboxy-cis,cis-muconate <=> 3,4-Dihydroxybenzoate. 3,4-Dihydroxybenzoate + Oxygen <=> 3-Carboxy-cis,cis-muconate (R01631, EC 1.13.11.3). Catalysed by protocatechuate 3,4-dioxygenase, alpha subunit: pcaG (Jann_4164); protocatechuate 3,4-dioxygenase, beta subunit: pcaH (Jann_4163).
- 2-Carboxy-2,5-dihydro-5-oxofuran-2-acetate <=> 2-Oxo-2,3-dihydrofuran-5-acetate. 2-Carboxy-2,5-dihydro-5-oxofuran-2-acetate <=> 2-Oxo-2,3-dihydrofuran-5-acetate + CO2 (R03470, EC 4.1.1.44). Catalysed by 4-carboxymuconolactone decarboxylase: Jann_1188, Jann_1189, Jann_1592, Jann_2958, pcaC (Jann_4162).
- 2',3'-Cyclic AMP <=> 3'-AMP. 2',3'-Cyclic AMP + H2O <=> 3'-AMP (R03537, EC 3.1.4.16). Catalysed by 2',3'-cyclic-nucleotide 2'-phosphodiesterase / 3'-nucleotidase: Jann_3867; 2',3'-cyclic-nucleotide 2'-phosphodiesterase: Jann_3385.
- 3'-AMP <=> Adenosine. 3'-AMP + H2O <=> Adenosine + Orthophosphate (R01562, EC 3.1.3.6). Catalysed by 2',3'-cyclic-nucleotide 2'-phosphodiesterase / 3'-nucleotidase: Jann_3867; 5'/3'-nucleotidase: Jann_1068.
- 2',3'-Cyclic UMP <=> 3'-UMP. 2',3'-Cyclic UMP + H2O <=> 3'-UMP (R03538, EC 3.1.4.16). Catalysed by 2',3'-cyclic-nucleotide 2'-phosphodiesterase / 3'-nucleotidase: Jann_3867; 2',3'-cyclic-nucleotide 2'-phosphodiesterase: Jann_3385.
- 3'-UMP <=> Uridine. 3'-UMP + H2O <=> Uridine + Orthophosphate (R01877, EC 3.1.3.6). Catalysed by 2',3'-cyclic-nucleotide 2'-phosphodiesterase / 3'-nucleotidase: Jann_3867; 5'/3'-nucleotidase: Jann_1068.
- Carbamate <=> Carbamoyl phosphate. ATP + Carbamate <=> ADP + Carbamoyl phosphate (R01395, EC 6.3.5.5). Catalysed by carbamoyl-phosphate synthase large subunit: Jann_1063; carbamoyl-phosphate synthase small subunit: Jann_1246.
- L-Selenocysteine <=> L-Alanine + Hydrogen selenide. L-Selenocysteine + Reduced acceptor <=> Hydrogen selenide + L-Alanine + Acceptor (R03599, EC 4.4.1.16). Catalysed by cysteine desulfurase / selenocysteine lyase: Jann_2355.
- Hydrogen selenide <=> Selenophosphoric acid. ATP + Hydrogen selenide + H2O <=> AMP + Selenophosphoric acid + Orthophosphate (R03595, EC 2.7.9.3). Catalysed by selenide, water dikinase: Jann_3461.
- 2-Dehydro-3-deoxy-L-fuconate <=> L-Fuconate. L-Fuconate <=> 2-Dehydro-3-deoxy-L-fuconate + H2O (R03688, EC 4.2.1.68). Catalysed by L-fuconate dehydratase: Jann_2104.
- Phylloquinone <=> Phylloquinol. Phylloquinone + NADH + H+ <=> Phylloquinol + NAD+ (R03816, EC 1.6.5.2). Catalysed by NAD(P)H dehydrogenase (quinone): Jann_1476, Jann_1477; NAD(P)H dehydrogenase (quinone): Jann_1044.
- Glutaminyl-tRNA <=> L-Glutamyl-tRNA(Gln). Glutaminyl-tRNA + L-Glutamate + Orthophosphate + ADP <=> L-Glutamyl-tRNA(Gln) + L-Glutamine + ATP + H2O (R03905, EC 6.3.5.7). Catalysed by aspartyl-tRNA(Asn)/glutamyl-tRNA(Gln) amidotransferase subunit A: Jann_0426, Jann_1221; aspartyl-tRNA(Asn)/glutamyl-tRNA(Gln) amidotransferase subunit B: Jann_1866; aspartyl-tRNA(Asn)/glutamyl-tRNA(Gln) amidotransferase subunit C: Jann_1222.
- 2',3'-Cyclic CMP <=> 3'-CMP. 2',3'-Cyclic CMP + H2O <=> 3'-CMP (R03929, EC 3.1.4.16). Catalysed by 2',3'-cyclic-nucleotide 2'-phosphodiesterase / 3'-nucleotidase: Jann_3867; 2',3'-cyclic-nucleotide 2'-phosphodiesterase: Jann_3385.
- 3'-CMP <=> Cytidine. 3'-CMP + H2O <=> Cytidine + Orthophosphate (R02370, EC 3.1.3.6). Catalysed by 2',3'-cyclic-nucleotide 2'-phosphodiesterase / 3'-nucleotidase: Jann_3867; 5'/3'-nucleotidase: Jann_1068.
- 3-Hydroxyisovaleryl-CoA <=> 3-Methylcrotonyl-CoA. 3-Hydroxyisovaleryl-CoA <=> 3-Methylcrotonyl-CoA + H2O (R04137, EC 4.2.1.17). Catalysed by 3-hydroxyacyl-CoA dehydrogenase / enoyl-CoA hydratase / 3-hydroxybutyryl-CoA epimerase: Jann_2977.
- alpha-D-Galactosyl-(1->4)-beta-D-galactosyl-(1->4)-beta-D-glucosyl-(1<->1)-ceramide <=> Lactosylceramide. alpha-D-Galactosyl-(1->4)-beta-D-galactosyl-(1->4)-beta-D-glucosyl-(1<->1)-ceramide + H2O <=> D-Galactose + Lactosylceramide (R03618, EC 3.2.1.22). Catalysed by alpha-galactosidase: Jann_3835.
- (2S,3S)-3-Hydroxy-2-methylbutanoyl-CoA <=> 2-Methylacetoacetyl-CoA. (2S,3S)-3-Hydroxy-2-methylbutanoyl-CoA + NAD+ <=> 2-Methylacetoacetyl-CoA + NADH + H+ (R04203, EC 1.1.1.35). Catalysed by 3-hydroxyacyl-CoA dehydrogenase / enoyl-CoA hydratase / 3-hydroxybutyryl-CoA epimerase: Jann_2977.
- (2S,3S)-3-Hydroxy-2-methylbutanoyl-CoA <=> 2-Methylbut-2-enoyl-CoA. (2S,3S)-3-Hydroxy-2-methylbutanoyl-CoA <=> 2-Methylbut-2-enoyl-CoA + H2O (R04204, EC 4.2.1.17). Catalysed by 3-hydroxyacyl-CoA dehydrogenase / enoyl-CoA hydratase / 3-hydroxybutyryl-CoA epimerase: Jann_2977.
- 2-Methylbut-2-enoyl-CoA <=> (S)-2-Methylbutanoyl-CoA. (S)-2-Methylbutanoyl-CoA + Acceptor <=> 2-Methylbut-2-enoyl-CoA + Reduced acceptor (R03172, EC 1.3.8.7). Catalysed by acyl-CoA dehydrogenase: Jann_1327, Jann_2811, Jann_3822.
- trans-3-Hydroxy-L-proline <=> 1-Pyrroline-2-carboxylate. trans-3-Hydroxy-L-proline <=> 1-Pyrroline-2-carboxylate + H2O (R04374, EC 4.2.1.77). Catalysed by trans-L-3-hydroxyproline dehydratase: Jann_1529.
- 3-(3-Hydroxyphenyl)propanoic acid <=> 3-(2,3-Dihydroxyphenyl)propanoate. 3-(3-Hydroxyphenyl)propanoic acid + Oxygen + NADH + H+ <=> 3-(2,3-Dihydroxyphenyl)propanoate + H2O + NAD+ (R06786, EC 1.14.13.127). Catalysed by 3-(3-hydroxy-phenyl)propionate hydroxylase: Jann_1432.
- Phenylpropanoate <=> cis-3-(Carboxy-ethyl)-3,5-cyclo-hexadiene-1,2-diol. Phenylpropanoate + Oxygen + NADH + H+ <=> cis-3-(Carboxy-ethyl)-3,5-cyclo-hexadiene-1,2-diol + NAD+ (R06782, EC 1.14.12.19). Catalysed by 3-phenylpropionate/trans-cinnamate dioxygenase ferredoxin reductase component: Jann_0440; 3-phenylpropionate/trans-cinnamate dioxygenase ferredoxin component: Jann_1457.
- 5-Hydroxyindoleacetaldehyde <=> 5-Hydroxyindoleacetate. 5-Hydroxyindoleacetaldehyde + NAD+ + H2O <=> 5-Hydroxyindoleacetate + H+ + NADH (R04903, EC 1.2.1.3). Catalysed by aldehyde dehydrogenase (NAD+): Jann_0776, Jann_0786, Jann_4025.
- 5-Hydroxykynurenamine <=> 5-Hydroxykynurenine. 5-Hydroxykynurenamine + CO2 <=> 5-Hydroxykynurenine (R04909, EC 4.1.1.28). Catalysed by aromatic-L-amino-acid/L-tryptophan decarboxylase: Jann_3501.
- L-Selenocystathionine <=> Selenohomocysteine. L-Selenocystathionine + H2O <=> Selenohomocysteine + Ammonia + Pyruvate (R04941, EC 4.4.1.13). Catalysed by cysteine-S-conjugate beta-lyase: Jann_0465.
- Selenohomocysteine <=> L-Selenomethionine. Selenohomocysteine + 5-Methyltetrahydropteroyltri-L-glutamate <=> L-Selenomethionine + Tetrahydropteroyltri-L-glutamate (R09365, EC 2.1.1.13, 2.1.1.14). Catalysed by 5-methyltetrahydrofolate--homocysteine methyltransferase: Jann_1976, Jann_2547; 5-methyltetrahydropteroyltriglutamate--homocysteine methyltransferase: Jann_1114.
- L-Selenomethionine <=> Selenomethionyl-tRNA(Met). ATP + L-Selenomethionine + tRNA(Met) <=> AMP + Diphosphate + Selenomethionyl-tRNA(Met) (R04773, EC 6.1.1.10). Catalysed by methionyl-tRNA synthetase: Jann_3145.
- 2',3'-Cyclic GMP <=> Guanosine 3'-phosphate. 2',3'-Cyclic GMP + H2O <=> Guanosine 3'-phosphate (R05135, EC 3.1.4.16). Catalysed by 2',3'-cyclic-nucleotide 2'-phosphodiesterase / 3'-nucleotidase: Jann_3867; 2',3'-cyclic-nucleotide 2'-phosphodiesterase: Jann_3385.
- Guanosine 3'-phosphate <=> Guanosine. Guanosine 3'-phosphate + H2O <=> Guanosine + Orthophosphate (R02148, EC 3.1.3.6). Catalysed by 2',3'-cyclic-nucleotide 2'-phosphodiesterase / 3'-nucleotidase: Jann_3867; 5'/3'-nucleotidase: Jann_1068.
- trans-3-Chloroacrylic acid <=> trans-3-Chloroallyl aldehyde. trans-3-Chloroallyl aldehyde + H2O <=> trans-3-Chloroacrylic acid + 2 H+ (R05237, EC 1.2.1.3). Catalysed by aldehyde dehydrogenase (NAD+): Jann_0776, Jann_0786, Jann_4025.
- trans-3-Chloroallyl aldehyde <=> trans-3-Chloro-2-propene-1-ol. trans-3-Chloro-2-propene-1-ol + NAD+ <=> trans-3-Chloroallyl aldehyde + NADH + H+ (R05233, EC 1.1.1.1). Catalysed by S-(hydroxymethyl)glutathione dehydrogenase / alcohol dehydrogenase: Jann_0044; alcohol dehydrogenase, propanol-preferring: Jann_3964.
- trans-3-Chloro-2-propene-1-ol <=> trans-1,3-Dichloropropene. trans-1,3-Dichloropropene + H2O <=> trans-3-Chloro-2-propene-1-ol + Hydrochloric acid (R05367, EC 3.8.1.5). Catalysed by haloalkane dehalogenase: Jann_2620.
- cis-3-Chloroacrylic acid <=> cis-3-Chloroallyl aldehyde. cis-3-Chloroallyl aldehyde + H2O <=> cis-3-Chloroacrylic acid + 2 H+ (R05238, EC 1.2.1.3). Catalysed by aldehyde dehydrogenase (NAD+): Jann_0776, Jann_0786, Jann_4025.
- cis-3-Chloroallyl aldehyde <=> cis-3-Chloro-2-propene-1-ol. cis-3-Chloro-2-propene-1-ol + NAD+ <=> cis-3-Chloroallyl aldehyde + NADH + H+ (R05234, EC 1.1.1.1). Catalysed by S-(hydroxymethyl)glutathione dehydrogenase / alcohol dehydrogenase: Jann_0044; alcohol dehydrogenase, propanol-preferring: Jann_3964.
- cis-3-Chloro-2-propene-1-ol <=> cis-1,3-Dichloropropene. cis-1,3-Dichloropropene + H2O <=> cis-3-Chloro-2-propene-1-ol + Hydrochloric acid (R05368, EC 3.8.1.5). Catalysed by haloalkane dehalogenase: Jann_2620.
- Chloroacetic acid <=> Chloroacetaldehyde. Chloroacetaldehyde + NAD+ + H2O <=> Chloroacetic acid + NADH + H+ (R05286, EC 1.2.1.3). Catalysed by aldehyde dehydrogenase (NAD+): Jann_0776, Jann_0786, Jann_4025.
- 2-Chloroethanol <=> 1,2-Dichloroethane. 1,2-Dichloroethane + H2O <=> 2-Chloroethanol + Hydrochloric acid (R05284, EC 3.8.1.5). Catalysed by haloalkane dehalogenase: Jann_2620.
- Chloroacetic acid <=> Glycolate. Chloroacetic acid + H2O <=> Glycolate + Hydrochloric acid (R05287, EC 3.8.1.2, 3.8.1.3). Catalysed by 2-haloacid dehalogenase: Jann_0053, Jann_1658; haloacetate dehalogenase: Jann_4032.
- Fluorene <=> Fluoren-9-ol. Fluorene + Oxygen + NADH + H+ <=> Fluoren-9-ol + NAD+ + H2O (R05422, EC 1.14.12.12, 1.14.12.-). Catalysed by naphthalene 1,2-dioxygenase ferredoxin component: Jann_3956.
- 4-Chlorocatechol <=> 5-Chloro-2-hydroxymuconic semialdehyde. 4-Chlorocatechol + Oxygen <=> 5-Chloro-2-hydroxymuconic semialdehyde (R05406, EC 1.13.11.2). Catalysed by catechol 2,3-dioxygenase: Jann_0892, Jann_2019.
- Biuret <=> Urea-1-carboxylate. Biuret + H2O <=> Urea-1-carboxylate + Ammonia (R05563, EC 3.5.1.84). Catalysed by biuret amidohydrolase: Jann_1289.
- Cobalt-precorrin 3 <=> Cobalt-precorrin 4. Cobalt-precorrin 3 + S-Adenosyl-L-methionine <=> Cobalt-precorrin 4 + S-Adenosyl-L-homocysteine (R05809, EC 2.1.1.131). Catalysed by precorrin-3B C17-methyltransferase / cobalt-factor III methyltransferase: Jann_2927.
- L-Allothreonine <=> Glycine. L-Allothreonine <=> Glycine + Acetaldehyde (R06171, EC 4.1.2.48). Catalysed by threonine aldolase: Jann_2851.
- Anthracene <=> Anthracene-cis-1,2-dihydrodiol. Anthracene + Oxygen + NADH + H+ <=> Anthracene-cis-1,2-dihydrodiol + NAD+ (R07704, EC 1.14.12.12). Catalysed by naphthalene 1,2-dioxygenase ferredoxin component: Jann_3956.
- Chlorophyll b <=> Chlorophyllide b. Chlorophyllide b + Phytyl diphosphate <=> Chlorophyll b + Diphosphate (R09067, EC 2.5.1.62). Catalysed by chlorophyll/bacteriochlorophyll a synthase: bchG.
- 1D-chiro-Inositol <=> 1-Keto-D-chiro-inositol. 1D-chiro-Inositol + NAD+ <=> 1-Keto-D-chiro-inositol + NADH + H+ (R09951, EC 1.1.1.369). Catalysed by myo-inositol 2-dehydrogenase / D-chiro-inositol 1-dehydrogenase: Jann_1416.
- Linamarin <=> Acetone cyanohydrin. Linamarin + H2O <=> Acetone cyanohydrin + beta-D-Glucose (R10040, EC 3.2.1.21). Catalysed by beta-glucosidase: Jann_1944.
- 2-Dehydro-3-deoxy-L-fuconate <=> 2,4-Diketo-3-deoxy-L-fuconate. 2-Dehydro-3-deoxy-L-fuconate + NAD+ <=> 2,4-Diketo-3-deoxy-L-fuconate + NADH + H+ (R10690, EC 1.1.1.434). Catalysed by 2-dehydro-3-deoxy-L-fuconate 4-dehydrogenase: Jann_2106.
- (S)-2-Aminobutanoate <=> 2-Oxobutanoate. (S)-2-Aminobutanoate + 2-Oxoglutarate <=> 2-Oxobutanoate + L-Glutamate (R10991, EC 2.6.1.42). Catalysed by branched-chain amino acid aminotransferase: Jann_0094, Jann_0868, Jann_1122, Jann_2852.
- (S)-2-Aminobutanoate <=> gamma-L-Glutamyl-L-2-aminobutyrate. ATP + L-Glutamate + (S)-2-Aminobutanoate <=> ADP + Orthophosphate + gamma-L-Glutamyl-L-2-aminobutyrate (R10993, EC 6.3.2.2). Catalysed by glutamate---cysteine ligase: Jann_3909.
- gamma-L-Glutamyl-L-2-aminobutyrate <=> Ophthalmate. ATP + gamma-L-Glutamyl-L-2-aminobutyrate + Glycine <=> ADP + Orthophosphate + Ophthalmate (R10994, EC 6.3.2.3). Catalysed by glutathione synthase: Jann_0901.
- H. pylori KDO2-lipid IVA <=> Stearoyl-KDO2-lipid IVA. Octadecanoyl-[acyl-carrier protein] + H. pylori KDO2-lipid IVA <=> Stearoyl-KDO2-lipid IVA + Acyl-carrier protein (R12193, EC 2.3.1.-). Catalysed by Kdo2-lipid IVA lauroyltransferase/acyltransferase: Jann_4217.
- Acyl-[acyl-carrier protein] <=> Acyl phosphate. Acyl-[acyl-carrier protein] + Orthophosphate <=> Acyl phosphate + Acyl-carrier protein (R12240, EC 2.3.1.274). Catalysed by phosphate acyltransferase: Jann_1785.
- Daidzin <=> Daidzein. Daidzin + H2O <=> Daidzein + beta-D-Glucose (R13051, EC 3.2.1.21). Catalysed by beta-glucosidase: Jann_1944.
- Acyl-[acyl-carrier protein] + Malonyl-[acyl-carrier protein] <=> 3-Oxoacyl-[acyl-carrier protein] + CO2 + Acyl-carrier protein (R02768, EC 2.3.1.179, 2.3.1.41). Catalysed by 3-oxoacyl-[acyl-carrier-protein] synthase I: Jann_1656; 3-oxoacyl-[acyl-carrier-protein] synthase II: Jann_1629.
- 1,3,4,6-Tetrachloro-1,4-cyclohexadiene + H2O <=> 2,4,5-Trichloro-2,5-cyclohexadiene-1-ol + Hydrochloric acid (R05369, EC 3.8.1.5). Catalysed by haloalkane dehalogenase: Jann_2620.
- 2,4,5-Trichloro-2,5-cyclohexadiene-1-ol + H2O <=> 2,5-Dichloro-2,5-cyclohexadiene-1,4-diol + Hydrochloric acid (R05370, EC 3.8.1.5). Catalysed by haloalkane dehalogenase: Jann_2620.

## Other genes on the map
- ccoN (Jann_3857): cytochrome c oxidase cbb3-type subunit I [K00404; EC 7.1.1.9]
- ccoO (Jann_3856): cytochrome c oxidase cbb3-type subunit II [K00405]
- ccoP (Jann_3854): cytochrome c oxidase cbb3-type subunit III [K00406]
- ccoQ (Jann_3855): cytochrome c oxidase cbb3-type [K00407]
- Jann_0325: Ubiquinol-cytochrome c reductase iron-sulfur subunit [K00411; EC 7.1.1.8]
- Jann_0326: cytochrome b/b6-like protein [K00412]
- Jann_0327: cytochrome c1 [K00413]
- Jann_0710: fatty acid desaturase [K00507; EC 1.14.19.1]
- Jann_0711: Delta-9 acyl-phospholipid desaturase [K00507; EC 1.14.19.1]
- Jann_0767: ATP synthase F0 subcomplex A subunit [K02108]
- Jann_0769: H+-transporting two-sector ATPase B/B' subunit [K02109]
- Jann_0770: ATP synthase F0 subcomplex B subunit [K02109]
- Jann_0768: ATP synthase F0 subcomplex C subunit [K02110]
- Jann_1047: ATP synthase F1 subcomplex alpha subunit [K02111; EC 7.1.2.2, 7.2.2.1]
- Jann_1049: ATP synthase F1 subcomplex beta subunit [K02112; EC 7.1.2.2, 7.2.2.1]
- Jann_1046: ATP synthase F1 subcomplex delta subunit [K02113]
- Jann_1050: ATP synthase F1 subcomplex epsilon subunit [K02114]
- Jann_1048: ATP synthase F1 gamma subunit [K02115]
- Jann_3152: cytochrome c oxidase assembly protein CtaG/Cox11 [K02258]
- Jann_1250: Cytochrome-c oxidase [K02274; EC 7.1.1.9]
- Jann_3155: cytochrome c oxidase subunit II [K02275; EC 7.1.1.9]
- Jann_3151: cytochrome c oxidase subunit III [K02276; EC 7.1.1.9]
- Jann_2120: RbsD or FucU transport [K02431; EC 5.1.3.29]
- Jann_2767: Peptidoglycan glycosyltransferase [K03587; EC 3.4.16.4]
- Jann_0276: Monofunctional biosynthetic peptidoglycan transglycosylase [K03814; EC 2.4.99.28]
- Jann_0866: cyclic nucleotide-regulated FAD-dependent pyridine nucleotide-disulfide oxidoreductase [K03885; EC 1.6.5.9]
- Jann_2534: Penicillin-binding protein 1A [K05366; EC 2.4.99.28, 3.4.16.4]
- Jann_0263: Penicillin-binding protein 1C [K05367; EC 2.4.99.28]
- Jann_3648: peptidoglycan glycosyltransferase [K05515; EC 3.4.16.4]
- Jann_1278: Serine-type D-Ala-D-Ala carboxypeptidase [K07258; EC 3.4.16.4]
- Jann_3849: Serine-type D-Ala-D-Ala carboxypeptidase [K07258; EC 3.4.16.4]
- Jann_3631: D-alanyl-D-alanine carboxypeptidase/D-alanyl-D-alanine-endopeptidase [K07259; EC 3.4.16.4, 3.4.21.-]
- cycA (Jann_0148): Cytochrome c2 [K08738]
- Jann_3864: cytochrome c class I [K08738]
- Jann_1941: Alkanesulfonate monooxygenase [K26058; EC 1.14.14.181]

This pathway is Metabolic pathways - Jannaschia sp. CCS1.
KEGG pathway jan01100

## Modules complete in this genome
- Valine/isoleucine biosynthesis, pyruvate => valine / 2-oxobutanoate => isoleucine (M00019)
- Serine biosynthesis, glycerate-3P => serine (M00020)
- Cysteine biosynthesis, serine => cysteine (M00021)
- Shikimate pathway, phosphoenolpyruvate + erythrose-4P => chorismate (M00022)
- Tryptophan biosynthesis, chorismate => tryptophan (M00023)
- Fumarate reductase, prokaryotes (M00150)
- C10-C20 isoprenoid biosynthesis, bacteria (M00364)
- Ornithine biosynthesis, glutamate => ornithine (M00028)
- Pyrimidine degradation, uracil => beta-alanine, thymine => 3-aminoisobutanoate (M00046)
- De novo purine biosynthesis, PRPP + glutamine => IMP (M00048)
- Adenine ribonucleotide biosynthesis, IMP => ADP,ATP (M00049)
- Guanine ribonucleotide biosynthesis, IMP => GDP,GTP (M00050)
- Pyrimidine ribonucleotide biosynthesis, UMP => UDP/UTP,CDP/CTP (M00052)
- Cytochrome c oxidase, cbb3-type (M00156)
- beta-Oxidation, acyl-CoA synthesis (M00086)
- C1-unit interconversion, prokaryotes (M00140)
- NADH:quinone oxidoreductase, prokaryotes (M00144)
- Succinate dehydrogenase, prokaryotes (M00149)
- Citrate cycle, first carbon oxidation, oxaloacetate => 2-oxoglutarate (M00010)
- Citrate cycle, second carbon oxidation, 2-oxoglutarate => oxaloacetate (M00011)
- Glycolysis, core module involving three-carbon compounds (M00002)
- Gluconeogenesis, oxaloacetate => fructose-6P (M00003)
- Pentose phosphate pathway (Pentose phosphate cycle) (M00004)
- PRPP biosynthesis, ribose-5P => PRPP (M00005)
- Pentose phosphate pathway, oxidative phase, glucose-6P => ribulose-5P (M00006)
- Glutathione biosynthesis, glutamate => glutathione (M00118)
- Pentose phosphate pathway, non-oxidative phase, fructose-6P => ribose-5P (M00007)
- Entner-Doudoroff pathway, glucose-6P => glyceraldehyde-3P + pyruvate (M00008)
- Citrate cycle (TCA cycle, Krebs cycle) (M00009)
- Proline biosynthesis, glutamate => proline (M00015)
- Lysine biosynthesis, succinyl-DAP pathway, aspartate => lysine (M00016)
- Coenzyme A biosynthesis, pantothenate => CoA (M00120)
- Ethylmalonyl pathway (M00373)
- C5 isoprenoid biosynthesis, non-mevalonate pathway (M00096)
- Lycopene biosynthesis, geranylgeranyl-PP => lycopene (M00097)
- Propanoyl-CoA metabolism, propanoyl-CoA => succinyl-CoA (M00741)
- Cytochrome bc1 complex respiratory unit (M00151)
- Cytochrome c oxidase, prokaryotes (M00155)
- UDP-Glc biosynthesis, Glc => UDP-Glc (M00549)
- Galactonate degradation, De Ley-Doudoroff pathway, galactonate => glycerate-3P (M00552)
- Betaine biosynthesis, choline => betaine (M00555)
- Glycine cleavage system (M00621)
- Assimilatory nitrate reduction, nitrate => ammonia (M00531)
- Isoleucine biosynthesis, threonine => 2-oxobutanoate => isoleucine (M00570)
- F-type ATPase, prokaryotes and chloroplasts (M00157)
- Leucine biosynthesis, 2-oxoisovalerate => 2-oxoisocaproate (M00432)
- Fatty acid biosynthesis, initiation (M00082)
- Fatty acid biosynthesis, elongation (M00083)
- Pyruvate oxidation, pyruvate => acetyl-CoA (M00307)
- Phosphatidylcholine (PC) biosynthesis, PE => PC (M00091)
- CAM (Crassulacean acid metabolism), light (M00169)
- Arginine biosynthesis, ornithine => arginine (M00844)
- dTDP-L-Rha biosynthesis, Glc-1P => dTDP-L-Rha (M00793)
- Glycogen biosynthesis, glucose-1P => glycogen/starch (M00854)
- Lipoic acid biosynthesis, plants and bacteria, octanoyl-ACP => dihydrolipoyl-E2/H (M00881)
- Molybdenum cofactor biosynthesis, GTP => molybdenum cofactor (M00880)
- Proline degradation, proline => glutamate (M00970)
- Guanine ribonucleotide degradation, GMP => Urate (M00959)
- Cobalamin biosynthesis, aerobic, uroporphyrinogen III => precorrin 2 => cobyrinate a,c-diamide (M00925)
- UDP-GlcNAc biosynthesis, prokaryotes, Fru-6P => UDP-GlcNAc (M00909)
- Adenine ribonucleotide degradation, AMP => Urate (M00958)
- UDP-MurNAc biosynthesis, Fru-6P => UDP-MurNAc (M00995)
- Spirilloxanthin biosynthesis, bacteria, lycopene => spirilloxanthin (M01039)
- Dimethylsulfoniopropionate (DMSP) degradation, demethylation pathway, DMSP => methanethiol (M00990)
- UDP-GlcA/GalA biosynthesis, UDP-Glc => UDP-GlcA => UDP-GalA (M00999)
- GDP-Man biosynthesis, Fru-6P => GDP-Man (M01000)
- GDP-6-deoxy-Tal biosynthesis, GDP-Man => GDP-6-deoxy-Tal (M01019)

## Related pathways
- Glycolysis / Gluconeogenesis; Citrate cycle (TCA cycle); Pentose phosphate pathway; Pentose and glucuronate interconversions; Fructose and mannose metabolism; Galactose metabolism; Ascorbate and aldarate metabolism; Fatty acid biosynthesis; Fatty acid degradation; Steroid biosynthesis; Secondary bile acid biosynthesis; Ubiquinone and other terpenoid-quinone biosynthesis; Oxidative phosphorylation; Arginine biosynthesis; Purine metabolism; Pyrimidine metabolism; Alanine, aspartate and glutamate metabolism; Glycine, serine and threonine metabolism; Monobactam biosynthesis; Cysteine and methionine metabolism; Valine, leucine and isoleucine degradation; Valine, leucine and isoleucine biosynthesis; Lysine biosynthesis; Lysine degradation; Arginine and proline metabolism; Carbapenem biosynthesis; Histidine metabolism; Tyrosine metabolism; Phenylalanine metabolism; Chlorocyclohexane and chlorobenzene degradation; Benzoate degradation; Tryptophan metabolism; Phenylalanine, tyrosine and tryptophan biosynthesis; Novobiocin biosynthesis; Phenazine biosynthesis; beta-Alanine metabolism; Taurine and hypotaurine metabolism; Phosphonate and phosphinate metabolism; Selenocompound metabolism; Cyanoamino acid metabolism; D-Amino acid metabolism; Glutathione metabolism; Starch and sucrose metabolism; Other glycan degradation; Amino sugar and nucleotide sugar metabolism; Streptomycin biosynthesis; Polyketide sugar unit biosynthesis; Acarbose and validamycin biosynthesis; Lipopolysaccharide biosynthesis; O-Antigen nucleotide sugar biosynthesis; Exopolysaccharide biosynthesis; Peptidoglycan biosynthesis; Teichoic acid biosynthesis; Glycerolipid metabolism; Inositol phosphate metabolism; Glycerophospholipid metabolism; Sphingolipid metabolism; Pyruvate metabolism; Xylene degradation; Polycyclic aromatic hydrocarbon degradation; Chloroalkane and chloroalkene degradation; Naphthalene degradation; Aminobenzoate degradation; Glyoxylate and dicarboxylate metabolism; Propanoate metabolism; Ethylbenzene degradation; Styrene degradation; Butanoate metabolism; C5-Branched dibasic acid metabolism; One carbon pool by folate; Methane metabolism; Thiamine metabolism; Riboflavin metabolism; Vitamin B6 metabolism; Nicotinate and nicotinamide metabolism; Pantothenate and CoA biosynthesis; Biotin metabolism; Lipoic acid metabolism; Folate biosynthesis; Atrazine degradation; Porphyrin metabolism; Terpenoid backbone biosynthesis; Limonene degradation; Carotenoid biosynthesis; Pinene, camphor and geraniol degradation; Nitrogen metabolism; Sulfur metabolism; Caprolactam degradation; Degradation of flavonoids; Biosynthesis of various plant secondary metabolites; Biosynthesis of unsaturated fatty acids
